One subsystem of DL (cumbof/muODE), a genome-scale metabolic model of an organism or community that the file does not name: 3 reactions and 2 genes.

- D-Ribulose5-phosphate <=> D-Xylulose5-phosphate in the cytosol. D-Ribulose-5-phosphate 3-epimerase (EC 5.1.3.1), encoded by CP102280_1_1938.
- Glyceraldehyde3-phosphate + Sedoheptulose7-phosphate <=> D-fructose-6-phosphate + D-Erythrose4-phosphate in the cytosol. sedoheptulose-7-phosphate:D-glyceraldehyde-3-phosphate glyceronetransferase (EC 2.2.1.2), encoded by CP102280_1_80.
- L-ribulose-5-phosphate <=> L-Xylulose 5-phosphate in the cytosol. Ribulose Phosphate 3 Epimerase (EC 5.1.3.1), encoded by CP102280_1_1938.

Genes: CP102280_1_1938, CP102280_1_80

Subsystem: pentose phosphate pathway (non-oxidative branch)